AGORA2 Enterococcus faecalis DS5: NAD metabolism
Organism: Enterococcus faecalis DS5
14 reactions and 17 genes.

1. NAD Kinase (NADK), EC 2.7.1.23
   ATP + NAD+ -> ADP + H+ + NADP+  (cytosol)
   Genes: EFEG_RS13940

2. NAD kinase (dTTP) (NADK2), EC 2.7.1.23
   dTTP + NAD+ -> dTDP + H+ + NADP+  (cytosol)
   Genes: EFEG_RS13940

3. nicotinamide-nucleotide adenylyltransferase (NMNAT), EC 2.7.7.1, 2.7.7.18
   ATP + H+ + NMN -> NAD+ + Diphosphate  (cytosol)
   Genes: EFEG_RS14885

4. NMN phosphatase (NMNPH), EC 3.1.3.2
   ADP + H+ + NMN -> ATP + N-Ribosylnicotinamide  (cytosol)
   Genes: EFEG_RS18315

5. Purine-Nucleoside Phosphorylase (PNP), EC 2.4.2.-, 2.4.2.1
   phosphate + N-Ribosylnicotinamide <-> H+ + Nicotinamide + alpha-D-Ribose 1-phosphate  (cytosol)
   Genes: (EFEG_RS08810 or EFEG_RS08805) or EFEG_RS08810 or (WP_002356180.1 or WP_002356181.1)

6. nicotinamidase (NNAM), EC 3.5.1.19
   H2O + Nicotinamide -> Nicotinate + Ammonium  (cytosol)
   Genes: EFEG_RS16685

7. NAPRTase (NAPRT), EC 2.4.2.11
   H+ + Nicotinate + 5-Phospho-alpha-D-ribose 1-diphosphate -> Nicotinate D-ribonucleotide + Diphosphate  (cytosol)
   Genes: WP_002356538.1 or EFEG_RS13745

8. Nicotinate-Nucleotide Adenylyltransferase (NNATr), EC 2.7.7.1, 2.7.7.18
   ATP + H+ + Nicotinate D-ribonucleotide -> Deamino-NAD+ + Diphosphate  (cytosol)
   Genes: 565643.5.1626.peg

9. NAD synthase (nh3) (NADS1), EC 6.3.1.5, 6.3.5.1
   ATP + Deamino-NAD+ + Ammonium -> AMP + H+ + NAD+ + Diphosphate  (cytosol)
   Genes: 565643.5.1401.peg

10. NAD Synthase (Glutamine-Hydrolysing) (NADS2), EC 6.3.5.1
   ATP + Deamino-NAD+ + L-glutamine + H2O -> AMP + L-glutamate + H+ + NAD+ + Diphosphate  (cytosol)
   Genes: WP_002365764.1

11. Nicotinate-nucleotide dimethylbenzimidazole phosphoribosyltransferase (NNDMBRT), EC 2.4.2.21
   5,6-Dimethylbenzimidazole + Nicotinate D-ribonucleotide -> N1-(5-Phospho-alpha-D-ribosyl)-5,6-dimethylbenzimidazole + H+ + Nicotinate  (cytosol)

12. nucleotide phosphatase (NP1_r), EC 2.4.2.1
   H+ + Nicotinate + alpha-D-Ribose 1-phosphate <-> Nicotinate D-ribonucleoside + phosphate  (cytosol)
   Genes: (EFEG_RS08805 or EFEG_RS08810) or (WP_002356181.1 or WP_002356180.1)

13. Nicotinate D-Ribonucleotide Phosphohydrolase (NT5C), EC 3.1.3.-, 3.1.3.5
   H2O + Nicotinate D-ribonucleotide -> Nicotinate D-ribonucleoside + phosphate  (cytosol)
   Genes: WP_002392521.1 or EFEG_RS09200

14. NADH peroxidase (NPR)
   Hydrogen peroxide + H+ + NADH -> 2 H2O + NAD+  (cytosol)
   Genes: (WP_002357926.1 or EFEG_RS20670) or (EFEG_RS20670 or WP_002357926.1)